Glyoxylate and dicarboxylate metabolism in Rhizobium rhizosphaerae MH17
Subsystem of EMBL GEMs Rhizobium rhizosphaerae MH17, a genome-scale metabolic model of Rhizobium rhizosphaerae MH17. It holds 4 reactions and 4 genes.
The model file names no subsystems; reactions are grouped by the subsystem or pathway that their identifiers have in BiGG, VMH, KEGG or MetaCyc, so a group may be only a fragment of its pathway.

reaction | equation | compartment | EC | gene rule | PMID
Glycolate oxidase | Glycolate + O2 => Glyoxylate + Hydrogen peroxide | cytosol | 1.1.3.15 | WP_075635214.1 | -
Glyoxylate oxidase | Glyoxylate + H2O + NAD+ => 2 H+ + NADH + Oxalate | cytosol | - | WP_075633232.1 or WP_075636835.1 | -
Serine-glyoxilate aminotransferase | Glyoxylate + L-Serine <=> Glycine + Hydroxypyruvate | cytosol | 2.6.1.45 | - | -
Glycine oxidase | Glycine + H2O + O2 => Glyoxylate + Hydrogen peroxide + Ammonium | cytosol | 1.4.3.19, 1.4.3.3 | WP_075633289.1 | -

Genes: WP_075633232.1, WP_075636835.1, WP_075635214.1, WP_075633289.1